Propanoate Metabolism in an organism or community that the file does not name
Subsystem of target_model_Cluster30_nrps (kaist-sbml/gem), a genome-scale metabolic model of an organism or community that the file does not name. It holds 6 reactions and 34 genes.

reaction | equation | compartment | EC | gene rule | PMID
MMM: methylmalonyl-CoA mutase | Succinyl-CoA ⇌ (R)-Methylmalonyl-CoA | cytoplasm | - | SAP1_RS10765 or SAP1_RS10760 or SAP1_RS15145 or SAP1_RS10110 or SAP1_RS17555 or SAP1_RS14775 | -
MME: methylmalonyl-CoA epimerase | (R)-Methylmalonyl-CoA ⇌ (S)-Methylmalonyl-CoA | cytoplasm | 5.1.99.1 | SAP1_RS14900 | -
MMSAD3: methylmalonate-semialdehyde dehydrogenase (malonic semialdehyde) | Malonate semialdehyde + CoA + NAD+ → NADH + CO2 + Acetyl-CoA | cytoplasm | 1.2.1, 1.2.1.18, 1.2.1.27 | SAP1_RS17825 or SAP1_RS33980 or SAP1_RS13545 or SAP1_RS13635 or SAP1_RS27635 or SAP1_RS35785 or SAP1_RS30250 or SAP1_RS04430 or SAP1_RS24095 or SAP1_RS17380 or SAP1_RS08625 or SAP1_RS19705 or SAP1_RS36740 or SAP1_RS13490 or SAP1_RS34645 or SAP1_RS36865 or SAP1_RS25945 or SAP1_RS36965 | -
MMSAD4: methylmalonate-semialdehyde dehydrogenase (methymalonate semialdehyde) | (S)-Methylmalonate semialdehyde + CoA + NAD+ → NADH + CO2 + Propanoyl-CoA | cytoplasm | - | SAP1_RS17825 or SAP1_RS33980 or SAP1_RS13545 or SAP1_RS13635 or SAP1_RS27635 or SAP1_RS35785 or SAP1_RS30250 or SAP1_RS04430 or SAP1_RS24095 or SAP1_RS17380 or SAP1_RS08625 or SAP1_RS19705 or SAP1_RS36740 or SAP1_RS13490 or SAP1_RS34645 or SAP1_RS36865 or SAP1_RS25945 or SAP1_RS36965 | -
PPCOAC: propionyl-CoA carboxylase | ATP + Propanoyl-CoA + Bicarbonate → ADP + (S)-Methylmalonyl-CoA + Phosphate + H+ | cytoplasm | 6.4.1.3 | (SAP1_RS20055 and SAP1_RS14135 and SAP1_RS17305 and SAP1_RS12080 and SAP1_RS27305 and SAP1_RS20050 and SAP1_RS34505 and SAP1_RS17330 and SAP1_RS27300) or (SAP1_RS20055 and SAP1_RS14135 and SAP1_RS17305 and SAP1_RS12080 and SAP1_RS27305 and SAP1_RS20050 and SAP1_RS34505 and SAP1_RS17330 and SAP1_RS27300) or SAP1_RS20050 or SAP1_RS34505 or SAP1_RS17330 or SAP1_RS27300 | -
MMSAD5: methylmalonate-semialdehyde dehydrogenase (methymalonate semialdehyde, non-decarboxylating) | (S)-Methylmalonate semialdehyde + CoA + NAD+ → NADH + H+ + (R)-Methylmalonyl-CoA | cytoplasm | - | SAP1_RS17825 or SAP1_RS33980 or SAP1_RS13545 or SAP1_RS13635 or SAP1_RS27635 or SAP1_RS35785 or SAP1_RS30250 or SAP1_RS04430 or SAP1_RS24095 or SAP1_RS17380 or SAP1_RS08625 or SAP1_RS19705 or SAP1_RS36740 or SAP1_RS13490 or SAP1_RS34645 or SAP1_RS36865 or SAP1_RS25945 or SAP1_RS36965 | -